One subsystem of SRR9275315.asm1 (Gibbons-Lab/2021_microbiome_course_data), a genome-scale metabolic model of an organism or community that the file does not name: 3 reactions and 3 genes.
The model file names no subsystems; reactions are grouped by the subsystem or pathway that their identifiers have in BiGG, VMH, KEGG or MetaCyc, so a group may be only a fragment of its pathway.

1. Geranylgeranyltranstransferase, EC 2.5.1.81
   Geranylgeranyl diphosphate + Isopentenyl diphosphate -> All trans Pentaprenyl diphosphate + Diphosphate  (cytosol)
   Genes: k141_224_114 or k141_269_66

2. Trans pentaprenyltranstransferase, EC 2.5.1.-
   Isopentenyl diphosphate + All trans Pentaprenyl diphosphate -> All trans Hexaprenyl diphosphate + Diphosphate  (cytosol)
   Genes: k141_224_114

3. 2C-methyl-D-erythritol 2,4 cyclodiphosphate dehydratase
   2-C-methyl-D-erythritol 2,4-cyclodiphosphate + Nicotinamide adenine dinucleotide phosphate - reduced -> 1-hydroxy-2-methyl-2-(E)-butenyl 4-diphosphate + H2O + Nicotinamide adenine dinucleotide phosphate  (cytosol)
   Genes: k141_243_20

Subsystem: Terpenoid backbone biosynthesis